Carotenoid biosynthesis in an organism or community that the file does not name
Subsystem of MEint10152 (celawson87/reverseEcology), a genome-scale metabolic model of an organism or community that the file does not name. It holds 3 reactions and 1 gene.
The model file names no subsystems; reactions are grouped by the subsystem or pathway that their identifiers have in BiGG, VMH, KEGG or MetaCyc, so a group may be only a fragment of its pathway.

1. Geranylgeranyl-diphosphate:geranylgeranyl-diphosphate (rxn01489_c), EC 2.5.1.32, 2.5.1.99
   2 Geranylgeranyl diphosphate -> Prephytoene diphosphate + PPi  (cytosol)
   Genes: MEint10152_CDS_4059

2. prephytoene diphosphate:geranylgeranyl-diphosphate (rxn05031_c), EC 2.5.1.32
   Prephytoene diphosphate -> Phytoene + PPi  (cytosol)
   Genes: MEint10152_CDS_4059

3. prephytoene diphosphate:geranylgeranyl-diphosphate (rxn02945_c), EC 2.5.1.32
   Prephytoene diphosphate -> PPi + 15-cis-Phytoene  (cytosol)
   Genes: MEint10152_CDS_4059